Path2Models BMID000000140397: Streptomycin biosynthesis
Organism: Edwardsiella tarda (strain EIB202)
5 reactions and 5 genes.
The model assigns no subsystems; reactions are grouped by the KEGG pathway of their KEGG reaction, so a group may be only a fragment of its pathway. Arrows are two-way because the pipeline did not curate directions.

reaction | equation | compartment | EC | gene rule | PMID
MNXR2720_i: ATP:D-glucose 6-phosphotransferase | H(+) + beta-D-glucose 6-phosphate(2-) + ADP <-> ATP + D-glucopyranose | intracellular | 2.7.1.1, 2.7.1.2 | ETAE_1144 | -
MNXR3546_i: 1D-myo-Inositol 3-phosphate phosphohydrolase | H2O + 1D-myo-inositol 3-phosphate(2-) <-> myo-inositol + phosphate | intracellular | 3.1.3.25 | ETAE_2819 | -
MNXR5009_i: dTDPglucose 4,6-hydro-lyase | H2O + dTDP-4-dehydro-6-deoxy-alpha-D-glucose <-> dTDP-alpha-D-glucose | intracellular | 4.2.1.46 | ETAE_0105 | -
MNXR31449_i: dTTP:alpha-D-glucose-1-phosphate thymidylyltransferase | H(+) + diphosphate(3-) + dTDP-alpha-D-glucose <-> H(+) + dTTP(3-) + alpha-D-glucose 1-phosphate(2-) | intracellular | 2.7.7.24, 2.7.7.33 | ETAE_0106 | -
MNXR53829_i: alpha-D-Glucose 1-phosphate 1,6-phosphomutase | beta-D-glucose 6-phosphate(2-) <-> alpha-D-glucose 1-phosphate(2-) | intracellular | 5.4.2.2, 5.4.2.5 | ETAE_2605 | -